AGORA2 Streptococcus mutans OMZ175: Methionine and cysteine metabolism
Organism: Streptococcus mutans OMZ175
25 reactions and 31 genes.

1. O-Acetyl-L-homoserine acetate-lyase, EC 2.5.1.49
   O-Acetyl-L-homoserine + Reduced thioredoxin + thiosulfate(2-) ⇌ Acetate + proton + L-homocysteine + Sulfite + Oxidized thioredoxin  (cytosol)
   Genes: WP_002270219.1 or SMU109_RS06595

2. cysteine synthase (Thiosulfate), EC 2.5.1.47
   O-Acetyl-L-serine + Reduced thioredoxin + thiosulfate(2-) ⇌ Acetate + L-cysteine + proton + Sulfite + Oxidized thioredoxin  (cytosol)
   Genes: SMU109_RS07645

3. Cysteine Desulfhydrase, EC 4.4.1.1
   L-cysteine + Water → Hydrogen sulfide + Ammonium + Pyruvate  (cytosol)
   Genes: WP_032508131.1 or SMU109_RS04780

4. O-acetylhomoserine (thiol)-lyase, EC 2.5.1.49
   O-Acetyl-L-homoserine + Hydrogen sulfide → Acetate + proton + L-homocysteine  (cytosol)
   Genes: 857099.3.614.peg

5. Adenosylhomocysteinase, EC 3.3.1.1
   S-Adenosyl-L-homocysteine + Water ⇌ Adenosine + L-homocysteine  (cytosol)
   Genes: I6L88_RS00675

6. Cystathionine Beta-Synthase, EC 4.2.1.22
   L-homocysteine + L-serine → L-cystathionine + Water  (cytosol)
   Genes: 857099.3.401_5.peg

7. cystathionine b-lyase, EC 4.4.1.8
   L-cystathionine + Water → L-homocysteine + Ammonium + Pyruvate  (cytosol)
   Genes: 857099.3.976_18.peg

8. homocysteine S-methyltransferase, EC 2.1.1.10
   S-Adenosyl-L-methionine + L-homocysteine → S-Adenosyl-L-homocysteine + proton + L-methionine  (cytosol)
   Genes: 857099.3.142.peg

9. Methyltransferase, EC 2.1.1.-
   5 Methyltetrahydropteroyltri L glutamate + S-Adenosyl-L-homocysteine + proton ⇌ S-Adenosyl-L-methionine + Tetrahydropteroyltri L glutamate  (cytosol)
   Genes: SMU109_RS04730 or WP_002267760.1 or WP_002270303.1 or SMU109_RS05820

10. S-adenosyl-L-methionine:S-adenosyl-L-methionine 3-amino-3-carboxypropyltransferase
   3 S-Adenosyl-L-methionine ⇌ 3 5-Methylthioadenosine + 4 proton + Nicotianamine  (cytosol)
   Genes: SMU109_RS07645

11. S-adenosylhomocysteine nucleosidase reversible, EC 3.2.2.9
   S-Adenosyl-L-homocysteine + Water ⇌ Adenine + S-Ribosyl-L-homocysteine  (cytosol)
   Genes: SMU109_RS03945 and SMU109_RS03945

12. S-ribosylhomocysteine cleavage enzyme, EC 4.4.1.21
   S-Ribosyl-L-homocysteine → 4,5-dihydroxy-2,3-pentanedione + L-homocysteine  (cytosol)
   Genes: SMU109_RS07740

13. Homocysteine Methyltransferase, EC 2.1.1.10
   L-homocysteine + S-Methyl-L-methionine → proton + 2 L-methionine  (cytosol)
   Genes: WP_002269978.1 or SMU109_RS08910

14. Methionine Adenosyltransferase, EC 2.5.1.6
   ATP + Water + L-methionine → S-Adenosyl-L-methionine + hydrogenphosphate + Diphosphate  (cytosol)
   Genes: SMU109_RS05785

15. L-methionine-S-oxide reductase, reversible, EC 1.8.4.13, 1.8.4.14
   L-Methionine Sulfoxide + Reduced thioredoxin ⇌ Water + L-methionine + Oxidized thioredoxin  (cytosol)
   Genes: SMU109_RS04330

16. 5 methyltetrahydropteroyltriglutamate homocysteine S methyltransferase, EC 2.1.1.14
   5 Methyltetrahydropteroyltri L glutamate + L-homocysteine → L-methionine + Tetrahydropteroyltri L glutamate  (cytosol)
   Genes: 857099.3.767_18.peg

17. 3-sulfolactate bisulfite-lyase
   3-Sulfolactate ⇌ proton + Pyruvate + Sulfite  (cytosol)
   Genes: WP_002262786.1 or SMU109_RS04245

18. O-succinylhomoserine lyase reversible, EC 4.2.99.9
   L-cysteine + O-Succinyl-L-homoserine ⇌ L-cystathionine + proton + Succinate  (cytosol)
   Genes: WP_002270159.1 or SMU109_RS07300

19. cysteine synthase, EC 2.5.1.47
   O-Acetyl-L-serine + Hydrogen sulfide → Acetate + L-cysteine + proton  (cytosol)
   Genes: 857099.3.401_5.peg

20. O-Acetyl-L-homoserine succinate-lyase (adding cysteine), EC 2.5.1.48
   O-Acetyl-L-homoserine + L-cysteine → Acetate + L-cystathionine + proton  (cytosol)
   Genes: 857099.3.471.peg

21. O-succinylhomoserine lyase (H2S), irreversible, EC 4.2.99.9
   Hydrogen sulfide + O-Succinyl-L-homoserine → proton + L-homocysteine + Succinate  (cytosol)
   Genes: SMU109_RS06595

22. homoserine O-succinyltransferase, EC 2.3.1.46
   L-homoserine + Succinyl-CoA → Coenzyme A + O-Succinyl-L-homoserine  (cytosol)
   Genes: 857099.3.968.peg

23. O-succinylhomoserine lyase (elimination)
   Water + O-Succinyl-L-homoserine → 2-Oxobutanoate + proton + Ammonium + Succinate  (cytosol)
   Genes: WP_002270159.1 or SMU109_RS07300

24. 3-Mercaptolactate:NAD+ Oxidoreductase, EC 1.1.1.27
   3-Mercaptolactate + Nicotinamide adenine dinucleotide ⇌ proton + 3-mercaptopyruvate + Nicotinamide adenine dinucleotide - reduced  (cytosol)
   Genes: I6L88_RS03870 or SMU109_RS06850

25. Serine acetyltransferase (EC 2.3.1.30)
   Acetyl-CoA + L-serine → O-Acetyl-L-serine + Coenzyme A  (cytosol)
   Genes: 857099.3.1450_1.peg or 857099.3.1654_3.peg